One subsystem of SRR9206200.asm1 (Gibbons-Lab/2021_microbiome_course_data), a genome-scale metabolic model of an organism or community that the file does not name: 7 reactions and 6 genes.
The model file names no subsystems; reactions are grouped by the subsystem or pathway that their identifiers have in BiGG, VMH, KEGG or MetaCyc, so a group may be only a fragment of its pathway.

1. Dihydrodipicolinate reductase (NADH) reversible, EC 1.3.1.26
   2,3-Dihydrodipicolinate + H+ + NADH => NAD+ + 2,3,4,5-Tetrahydrodipicolinate  (cytosol)
   Genes: k141_66_177

2. L-2,3,4,5-tetrahydrodipicolinate N2-acetyltransferase, EC 2.3.1.-, 2.3.1.89
   Acetyl-CoA + H2O + 2,3,4,5-Tetrahydrodipicolinate <=> CoA + N-Acetyl-L-2-amino-6-oxopimelate  (cytosol)
   Genes: k141_35_18 or k141_44_4

3. E N-acetyl-L,L-diaminopimelate aminotransferase, EC 2.6.1.-
   L-Glutamate + N-Acetyl-L-2-amino-6-oxopimelate <=> 2-Oxoglutarate + N6-Acetyl-LL-2,6-diaminoheptanedioate  (cytosol)
   Genes: k141_43_16

4. AACT
   Acetyl-CoA + 2-Oxoglutarate + H2O + 2 H+ <=> CoA + 2 Hydroxybutane 1 2 4 tricarboxylate C7H7O7  (cytosol)
   Genes: k141_26_25

5. HCITI
   2 Hydroxybutane 1 2 4 tricarboxylate C7H7O7 <=> Homoisocitrate C7H7O7  (cytosol)

6. HICITD
   Homoisocitrate C7H7O7 + NAD+ <=> 2 Oxoadipate + CO2 + 3 H+ + NADH  (cytosol)
   Genes: k141_26_25

7. N-acetyl-L,L-diaminopimelate deacetylase, EC 3.5.1.47
   H2O + N6-Acetyl-LL-2,6-diaminoheptanedioate <=> LL-2,6-Diaminoheptanedioate + Acetate  (cytosol)
   Genes: k141_46_194

Subsystem: Lysine biosynthesis